One subsystem of AGORA2 Acinetobacter baumannii IS 116, a genome-scale metabolic model of Acinetobacter baumannii IS 116, version 2.01: 22 reactions and 27 genes.

- ammonioacetone + H2O + O2 => Hydrogen peroxide + methylglyoxal + Ammonium in the cytosol. Aminoacetone:Oxygen Oxidoreductase (Deaminating) (Flavin-Containing) (EC 1.4.3.21, 1.4.3.4, 1.4.3.6), encoded by ACINIS116_RS21270. Rhea 28189; KEGG R02529; MetaNetX MNXR95149.
- L-aspartate + ATP => 4-Phospho-L-aspartate + ADP in the cytosol. aspartate kinase, irreversible, encoded by 903912.3.971.peg.
- L-Aspartate 4-semialdehyde + NADP+ + phosphate <=> 4-Phospho-L-aspartate + H+ + NADPH in the cytosol. aspartate-semialdehyde dehydrogenase (EC 1.2.1.11), encoded by 903912.3.2828_2.peg. MetaNetX MNXR832.
- Choline + NAD+ => betaine aldehyde + H+ + NADH in the cytosol. choline dehydrogenase (EC 1.1.1.-, 1.1.1.1), encoded by ACINIS116_RS22755. Rhea 33054; KEGG R08557; MetaNetX MNXR96697.
- betaine aldehyde + H2O + NAD+ => glycine betaine + 2 H+ + NADH in the cytosol. betaine-aldehyde dehydrogenase (EC 1.2.1.8), encoded by ACINIS116_RS22760. Rhea 15308; KEGG R02565; MetaNetX MNXR96237.
- betaine aldehyde + H2O + NADP+ => glycine betaine + 2 H+ + NADPH in the cytosol. betaine-aldehyde dehydrogenase (EC 1.2.1.8), encoded by ACINIS116_RS22760. Rhea 30070; KEGG R02566; MetaNetX MNXR96238.
- O2 + D-proline => 1-pyrroline-2-carboxylate + Hydrogen peroxide + H+ in the cytosol. pro-D[c]:oxygen oxidoreductase (deaminating) (EC 1.4.3.3), encoded by ACINIS116_RS22115. MetaNetX MNXR68756.
- H+ + 3-hydroxypyruvate + NADH <=> D-glycerate + NAD+ in the cytosol. glycerate dehydrogenase (EC 1.1.1.29), encoded by ACINIS116_RS14400. MetaNetX MNXR2769.
- H+ + 3-hydroxypyruvate + NADPH <=> D-glycerate + NADP+ in the cytosol. Glycerate dehydrogenase (NADP) (EC 1.1.1.79, 1.1.1.81), encoded by ACINIS116_RS14400. MetaNetX MNXR3016.
- L-homoserine + NAD+ <=> L-Aspartate 4-semialdehyde + H+ + NADH in the cytosol. homoserine dehydrogenase (NADH) (EC 1.1.1.3), encoded by 903912.3.1354.peg or 903912.3.35.peg. MetaNetX MNXR3044.
- L-homoserine + NADP+ <=> L-Aspartate 4-semialdehyde + H+ + NADPH in the cytosol. homoserine dehydrogenase (NADPH) (EC 1.1.1.3), encoded by 903912.3.1354.peg or 903912.3.35.peg. MetaNetX MNXR3045.
- ATP + L-homoserine => ADP + H+ + O-phosphonato-L-homoserine(2-) in the cytosol. homoserine kinase (EC 2.7.1.39), encoded by 903912.3.679_6.peg. Rhea 13988; KEGG R01771; MetaNetX MNXR100737.
- H2O + O-phosphonato-L-homoserine(2-) => phosphate + L-threonine in the cytosol. Threonine Synthase (EC 4.2.3.1), encoded by 903912.3.36.peg. KEGG R01466; MetaNetX MNXR104846.
- L-threonine => 2-Oxobutanoate + Ammonium in the cytosol. L-Threonine Deaminase (EC 4.3.1.19), encoded by 903912.3.1669_3.peg or 903912.3.2201_2.peg or 903912.3.2644_2.peg. KEGG R00996; MetaNetX MNXR104714.
- 3-Phospho-D-glycerate + NAD+ <=> 3-phosphonatooxypyruvate(3-) + H+ + NADH in the cytosol. 3-Phospho-D-glycerateNAD+ 2-oxidoreductase (EC 1.1.1.95), encoded by ACINIS116_RS07635. MetaNetX MNXR4184.
- 3-phosphonatooxypyruvate(3-) + L-glutamate => 2-Oxoglutarate + O-Phospho-L-serine in the cytosol. Phosphoserine Transaminase (EC 2.6.1.52), encoded by 903912.3.235_2.peg. Rhea 14332; KEGG R04173; MetaNetX MNXR103225.
- H2O + O-Phospho-L-serine => phosphate + L-serine in the cytosol. Phosphoserine Phosphatase (L-Serine) (EC 3.1.3.3), encoded by 903912.3.149_4.peg or 903912.3.2663_4.peg or 903912.3.2813_4.peg or 903912.3.482_4.peg or 903912.3.826_4.peg. Rhea 21211; KEGG R00582; MetaNetX MNXR103260.
- L-serine + 5,6,7,8-Tetrahydrofolate <=> Glycine + H2O + 5,10-Methylenetetrahydrofolate in the cytosol. Glycine Hydroxymethyltransferase, Reversible (EC 2.1.2.1), encoded by 903912.3.2052.peg. Rhea 15484; KEGG R00945; MetaNetX MNXR100142.
- Glycine + H+ + Lipoylprotein => S-Aminomethyldihydrolipoylprotein + CO2 in the cytosol. glycine-cleavage complex (EC 1.4.4.2), encoded by ACINIS116_RS16715 or ACINIS116_RS06260. MetaNetX MNXR55549.
- S-Aminomethyldihydrolipoylprotein + 5,6,7,8-Tetrahydrofolate => Dihydrolipolprotein + 5,10-Methylenetetrahydrofolate + Ammonium in the cytosol. glycine cleavage complex (EC 2.1.2.10), encoded by ACINIS116_RS12125 and unknown gene. MetaNetX MNXR82977.
- Dihydrolipolprotein + NAD+ => H+ + Lipoylprotein + NADH in the cytosol. glycine-cleavage complex (EC 1.8.1.4), encoded by ACINIS116_RS16850 or ((ACINIS116_RS16715 or ACINIS116_RS06260) and ACINIS116_RS12125) or (unknown gene and ACINIS116_RS12125 and unknown gene). MetaNetX MNXR2572.
- D-serine => Ammonium + Pyruvate in the cytosol. d_Serine deaminase (EC 4.3.1.18), encoded by ACINIS116_RS10410. MetaNetX MNXR84189.

Genes: ACINIS116_RS21270, 903912.3.2828_2.peg, 903912.3.971.peg, ACINIS116_RS22760, ACINIS116_RS22755, ACINIS116_RS22115, ACINIS116_RS16715, ACINIS116_RS06260, ACINIS116_RS12125, ACINIS116_RS16850, 903912.3.2052.peg, ACINIS116_RS14400, 903912.3.1354.peg, 903912.3.35.peg, 903912.3.679_6.peg, ACINIS116_RS07635, 903912.3.235_2.peg, 903912.3.149_4.peg, 903912.3.2663_4.peg, 903912.3.2813_4.peg, 903912.3.482_4.peg, 903912.3.826_4.peg, ACINIS116_RS10410, 903912.3.1669_3.peg, 903912.3.2201_2.peg, 903912.3.2644_2.peg, 903912.3.36.peg

Subsystem: Glycine, serine, alanine, and threonine metabolism